Pathway: 2-Oxocarboxylic acid metabolism - Bacillus velezensis SQR9
KEGG pathway bamy01210
Organism: Bacillus velezensis SQR9 (Prokaryotes > Bacteria > Bacilli > Bacillus)
The steps and any description are KEGG's general ones. This genome's genes are matched to them by orthology.
Class: Pathway map

2-Oxocarboxylic acids, also called 2-oxo acids and alpha-keto acids, are the most elementary set of metabolites that includes pyruvate (2-oxopropanoate), 2-oxobutanoate, oxaloacetate (2-oxosuccinate) and 2-oxoglutarate. This diagram illustrates the architecture of chain extension and modification reaction modules for 2-oxocarboxylic acids. The chain extension module RM001 is a tricarboxylic pathway where acetyl-CoA derived carbon is used to extend the chain length by one. The chain modification modules RM002 (including RM032) and RM033, together with a reductive amination step (RC00006 or RC00036), generate basic and branched-chain amino acids, respectively. The modification module RM030 is used in the biosynthesis of glucosinolates, a class of plant secondary metabolites, for conversion to oxime followed by addition of thio-glucose moiety. Furthermore, the chain extension from 2-oxoadipate to 2-oxosuberate is followed by coenzyme B biosynthesis in methonogenic archaea.

Valine/isoleucine biosynthesis, pyruvate => valine / 2-oxobutanoate => isoleucine (module M00019, complete in this genome):
Step 1: Pyruvate => (S)-2-Acetolactate. (S)-2-Acetolactate + CO2 <=> 2 Pyruvate (R00226, EC 2.2.1.6). Catalysed by acetolactate synthase I/II/III large subunit: ilvB (V529_28250), alsS (V529_35860); acetolactate synthase I/III small subunit: ilvH (V529_28240).
Step 2: (S)-2-Acetolactate <=> 3-Hydroxy-3-methyl-2-oxobutanoic acid (R05071, EC 1.1.1.86). Catalysed by ketol-acid reductoisomerase: ilvC (V529_28230).
Step 3: 3-Hydroxy-3-methyl-2-oxobutanoic acid => (R)-2,3-Dihydroxy-3-methylbutanoate. (R)-2,3-Dihydroxy-3-methylbutanoate + NADP+ <=> 3-Hydroxy-3-methyl-2-oxobutanoic acid + NADPH + H+ (R04440, EC 1.1.1.86). Catalysed by ketol-acid reductoisomerase: ilvC.
Alternative to steps 2-3: (S)-2-Acetolactate => (R)-2,3-Dihydroxy-3-methylbutanoate. (R)-2,3-Dihydroxy-3-methylbutanoate + NADP+ <=> (S)-2-Acetolactate + NADPH + H+ (R04439, EC 1.1.1.86). Catalysed by ketol-acid reductoisomerase: ilvC.
Step 4: (R)-2,3-Dihydroxy-3-methylbutanoate => 3-Methyl-2-oxobutanoic acid. (R)-2,3-Dihydroxy-3-methylbutanoate <=> 3-Methyl-2-oxobutanoic acid + H2O (R04441, EC 4.2.1.9). Catalysed by dihydroxy-acid dehydratase: ilvD (V529_22060).
Step 5: 3-Methyl-2-oxobutanoic acid <=> L-Valine. L-Valine + 2-Oxoglutarate <=> 3-Methyl-2-oxobutanoic acid + L-Glutamate (R01214, EC 2.6.1.42). Catalysed by branched-chain amino acid aminotransferase: ybgE (V529_02380), ywaA (V529_38470).
Step 6: New starting compound: 2-Oxobutanoate => (S)-2-Aceto-2-hydroxybutanoate. Pyruvate + 2-Oxobutanoate <=> (S)-2-Aceto-2-hydroxybutanoate + CO2 (R08648, EC 2.2.1.6). Catalysed by acetolactate synthase I/II/III large subunit: ilvB, alsS; acetolactate synthase I/III small subunit: ilvH.
Step 7: (S)-2-Aceto-2-hydroxybutanoate <=> (R)-3-Hydroxy-3-methyl-2-oxopentanoate (R05069, EC 1.1.1.86). Catalysed by ketol-acid reductoisomerase: ilvC.
Step 8: (R)-3-Hydroxy-3-methyl-2-oxopentanoate => (R)-2,3-Dihydroxy-3-methylpentanoate. (R)-2,3-Dihydroxy-3-methylpentanoate + NADP+ <=> (R)-3-Hydroxy-3-methyl-2-oxopentanoate + NADPH + H+ (R05068, EC 1.1.1.86). Catalysed by ketol-acid reductoisomerase: ilvC.
Step 9: (R)-2,3-Dihydroxy-3-methylpentanoate => (S)-3-Methyl-2-oxopentanoic acid. (R)-2,3-Dihydroxy-3-methylpentanoate <=> (S)-3-Methyl-2-oxopentanoic acid + H2O (R05070, EC 4.2.1.9). Catalysed by dihydroxy-acid dehydratase: ilvD.
Step 10: (S)-3-Methyl-2-oxopentanoic acid <=> L-Isoleucine. L-Isoleucine + 2-Oxoglutarate <=> (S)-3-Methyl-2-oxopentanoic acid + L-Glutamate (R02199, EC 2.6.1.42). Catalysed by branched-chain amino acid aminotransferase: ybgE, ywaA.

Citrate cycle, first carbon oxidation, oxaloacetate => 2-oxoglutarate (module M00010, complete in this genome):
Step 1: Oxaloacetate + Acetyl-CoA => Citrate. Citrate + CoA <=> Acetyl-CoA + H2O + Oxaloacetate (R00351, EC 2.3.3.1, 2.3.3.5). Catalysed by citrate synthase: citA (V529_09050), mmgD (V529_25150); 2-methylcitrate synthase: citZ (V529_29060).
Step 2: Citrate => Isocitrate. Citrate <=> cis-Aconitate + H2O (R01325, EC 4.2.1.3). Catalysed by aconitate hydratase A / 2-methylisocitrate dehydratase: citB (V529_17490). Then: Isocitrate <=> cis-Aconitate + H2O (R01900, EC 4.2.1.3). Catalysed by aconitate hydratase A / 2-methylisocitrate dehydratase: citB. Alternatively: Citrate <=> Isocitrate (R01324, EC 4.2.1.3). Catalysed by aconitate hydratase A / 2-methylisocitrate dehydratase: citB.
Step 3: Isocitrate => 2-Oxoglutarate. Isocitrate + NADP+ <=> Oxalosuccinate + NADPH + H+ (R01899, EC 1.1.1.42). Catalysed by isocitrate dehydrogenase: icd (V529_29050). Then: Oxalosuccinate <=> 2-Oxoglutarate + CO2 (R00268, EC 1.1.1.42). Catalysed by isocitrate dehydrogenase: icd. Alternatively: Isocitrate + NADP+ <=> 2-Oxoglutarate + CO2 + NADPH + H+ (R00267, EC 1.1.1.42). Catalysed by isocitrate dehydrogenase: icd.

Ornithine biosynthesis, glutamate => ornithine (module M00028, complete in this genome):
Step 1: L-Glutamate => N-Acetyl-L-glutamate. Acetyl-CoA + L-Glutamate <=> CoA + N-Acetyl-L-glutamate (R00259, EC 2.3.1.1). Catalysed by glutamate N-acetyltransferase / amino-acid N-acetyltransferase: argJ (V529_10670).
Step 2: N-Acetyl-L-glutamate => N-Acetyl-L-glutamate 5-phosphate. ATP + N-Acetyl-L-glutamate <=> ADP + N-Acetyl-L-glutamate 5-phosphate (R02649, EC 2.7.2.8). Catalysed by acetylglutamate kinase: argB (V529_10680).
Step 3: N-Acetyl-L-glutamate 5-phosphate => N-Acetyl-L-glutamate 5-semialdehyde. N-Acetyl-L-glutamate 5-semialdehyde + Orthophosphate + NADP+ <=> N-Acetyl-L-glutamate 5-phosphate + NADPH + H+ (R03443, EC 1.2.1.38). Catalysed by N-acetyl-gamma-glutamyl-phosphate reductase: argC (V529_10660).
Step 4: N-Acetyl-L-glutamate 5-semialdehyde => N-Acetylornithine. N-Acetylornithine + 2-Oxoglutarate <=> N-Acetyl-L-glutamate 5-semialdehyde + L-Glutamate (R02283, EC 2.6.1.11). Catalysed by acetylornithine/N-succinyldiaminopimelate aminotransferase: argD (V529_10690).
Step 5: N-Acetylornithine => L-Ornithine. N-Acetylornithine + H2O <=> Acetate + L-Ornithine (R00669, EC 3.5.1.16). Catalysed by acetylornithine deacetylase: yodQ (V529_21770). Alternatively: N-Acetylornithine + L-Glutamate <=> L-Ornithine + N-Acetyl-L-glutamate (R02282, EC 2.3.1.35). Catalysed by glutamate N-acetyltransferase / amino-acid N-acetyltransferase: argJ.

Leucine biosynthesis, 2-oxoisovalerate => 2-oxoisocaproate (module M00432, complete in this genome):
Step 1: 3-Methyl-2-oxobutanoic acid + Acetyl-CoA => alpha-Isopropylmalate. alpha-Isopropylmalate + CoA <=> Acetyl-CoA + 3-Methyl-2-oxobutanoic acid + H2O (R01213, EC 2.3.3.13). Catalysed by 2-isopropylmalate synthase: leuA (V529_28220).
Step 2: alpha-Isopropylmalate => (2R,3S)-3-Isopropylmalate. alpha-Isopropylmalate <=> 2-Isopropylmaleate + H2O (R03968, EC 4.2.1.33). Catalysed by 3-isopropylmalate/(R)-2-methylmalate dehydratase large subunit: leuC (V529_28200); 3-isopropylmalate/(R)-2-methylmalate dehydratase small subunit: leuD (V529_28190). Then: (2R,3S)-3-Isopropylmalate <=> 2-Isopropylmaleate + H2O (R04001, EC 4.2.1.33). Catalysed by 3-isopropylmalate/(R)-2-methylmalate dehydratase large subunit: leuC; 3-isopropylmalate/(R)-2-methylmalate dehydratase small subunit: leuD.
Step 3: (2R,3S)-3-Isopropylmalate => 4-Methyl-2-oxopentanoate. (2R,3S)-3-Isopropylmalate + NAD+ <=> (2S)-2-Isopropyl-3-oxosuccinate + NADH + H+ (R04426, EC 1.1.1.85). Catalysed by 3-isopropylmalate dehydrogenase: leuB (V529_28210). Then: 4-Methyl-2-oxopentanoate + CO2 <=> (2S)-2-Isopropyl-3-oxosuccinate (R01652). Non-enzymatic.

Isoleucine biosynthesis, pyruvate => 2-oxobutanoate (module M00535, partly present):
Step 1: Pyruvate => (R)-2-Methylmalate. Reaction R07399. No gene is listed for this step.
Step 2: (R)-2-Methylmalate => 2-Methylmaleate. (R)-2-Methylmalate <=> 2-Methylmaleate + H2O (R03896, EC 4.2.1.35). Catalysed by 3-isopropylmalate/(R)-2-methylmalate dehydratase large subunit: leuC; 3-isopropylmalate/(R)-2-methylmalate dehydratase small subunit: leuD.
Step 3: 2-Methylmaleate => D-erythro-3-Methylmalate. 2-Methylmaleate + H2O <=> D-erythro-3-Methylmalate (R03898, EC 4.2.1.35). Catalysed by 3-isopropylmalate/(R)-2-methylmalate dehydratase large subunit: leuC; 3-isopropylmalate/(R)-2-methylmalate dehydratase small subunit: leuD.
Step 4: D-erythro-3-Methylmalate => 2-Oxobutanoate. 2-Oxobutanoate + CO2 + NADH + H+ <=> D-erythro-3-Methylmalate + NAD+ (R00994, EC 1.1.1.85). Catalysed by 3-isopropylmalate dehydrogenase: leuB.

Further reactions:
L-Aspartate => 4-Phospho-L-aspartate. ATP + L-Aspartate <=> ADP + 4-Phospho-L-aspartate (R00480, EC 2.7.2.4). Catalysed by aspartate kinase: yclM (V529_03650), dapG (V529_16170), lysC (V529_28400).
4-Phospho-L-aspartate => L-Aspartate 4-semialdehyde. L-Aspartate 4-semialdehyde + Orthophosphate + NADP+ <=> 4-Phospho-L-aspartate + NADPH + H+ (R02291, EC 1.2.1.11). Catalysed by aspartate-semialdehyde dehydrogenase: asd (V529_16160).
Links 2-Oxoglutarate + L-Phenylalanine and L-Glutamate + Phenylpyruvate. L-Phenylalanine + 2-Oxoglutarate <=> Phenylpyruvate + L-Glutamate (R00694, EC 2.6.1.1). Catalysed by aspartate aminotransferase: aspB (V529_23190); aspartate aminotransferase: yhdR (V529_09150).
Links 2-Oxoglutarate + L-Tyrosine and L-Glutamate + 3-(4-Hydroxyphenyl)pyruvate. L-Tyrosine + 2-Oxoglutarate <=> 3-(4-Hydroxyphenyl)pyruvate + L-Glutamate (R00734, EC 2.6.1.1). Catalysed by aspartate aminotransferase: aspB; aspartate aminotransferase: yhdR.
2-Oxoglutarate => Succinyl-CoA. 2-Oxoglutarate + CoA + NAD+ <=> Succinyl-CoA + CO2 + NADH + H+ (R08549, EC 1.2.1.105). Catalysed by 2-oxoglutarate dehydrogenase E1 component: sucA (V529_19430); dihydrolipoyl dehydrogenase: acoL (V529_07760), pdhD (V529_14020), lpdV (V529_25070); 2-oxoglutarate dehydrogenase E2 component (dihydrolipoamide succinyltransferase): odhB (V529_19420).
2-Oxoadipate => Glutaryl-CoA. 2-Oxoadipate + CoA + NAD+ <=> Glutaryl-CoA + CO2 + NADH + H+ (R01933, EC 1.2.1.-). Catalysed by dihydrolipoyl dehydrogenase: acoL, pdhD, lpdV; 2-oxoglutarate dehydrogenase E2 component (dihydrolipoamide succinyltransferase): odhB.
2-Oxoadipate <=> L-2-Aminoadipate. L-2-Aminoadipate + 2-Oxoglutarate <=> 2-Oxoadipate + L-Glutamate (R01939, EC 2.6.1.39). Catalysed by 2-aminoadipate transaminase: V529_34110.
Pyruvate => Acetyl-CoA. Pyruvate + CoA + NAD+ <=> Acetyl-CoA + CO2 + NADH + H+ (R00209, EC 1.2.1.104). Catalysed by pyruvate dehydrogenase E1 component subunit alpha: pdhA (V529_13990); pyruvate dehydrogenase E1 component subunit beta: pdhB (V529_14000); dihydrolipoyl dehydrogenase: acoL, pdhD, lpdV; pyruvate dehydrogenase E2 component (dihydrolipoyllysine-residue acetyltransferase): acoC (V529_07750), pdhC (V529_14010).
(S)-2-Acetolactate => (R)-Acetoin. (S)-2-Acetolactate <=> (R)-Acetoin + CO2 (R02948, EC 4.1.1.5). Catalysed by acetolactate decarboxylase: alsD (V529_35850).
3-Methyl-2-oxobutanoic acid => 2-Methylpropanoyl-CoA. 3-Methyl-2-oxobutanoic acid + CoA + NAD+ <=> 2-Methylpropanoyl-CoA + CO2 + NADH + H+ (R01210, EC 1.2.1.25). Catalysed by 2-oxoisovalerate dehydrogenase E1 component subunit alpha: bkdAA (V529_25060); 2-oxoisovalerate dehydrogenase E1 component subunit beta: bkdAB (V529_25050); dihydrolipoyl dehydrogenase: acoL, pdhD, lpdV; 2-oxoisovalerate dehydrogenase E2 component (dihydrolipoyl transacylase): bkdB (V529_25040).
2-Oxobutanoate <=> (S)-2-Aminobutanoate. (S)-2-Aminobutanoate + 2-Oxoglutarate <=> 2-Oxobutanoate + L-Glutamate (R10991, EC 2.6.1.42). Catalysed by branched-chain amino acid aminotransferase: ybgE, ywaA.
(S)-3-Methyl-2-oxopentanoic acid => (S)-2-Methylbutanoyl-CoA. (S)-3-Methyl-2-oxopentanoic acid + CoA + NAD+ <=> (S)-2-Methylbutanoyl-CoA + CO2 + NADH + H+ (R03171, EC 1.2.1.25). Catalysed by 2-oxoisovalerate dehydrogenase E1 component subunit alpha: bkdAA; 2-oxoisovalerate dehydrogenase E1 component subunit beta: bkdAB; dihydrolipoyl dehydrogenase: acoL, pdhD, lpdV; 2-oxoisovalerate dehydrogenase E2 component (dihydrolipoyl transacylase): bkdB.
Oxaloacetate <=> L-Aspartate. L-Aspartate + 2-Oxoglutarate <=> Oxaloacetate + L-Glutamate (R00355, EC 2.6.1.1). Catalysed by aspartate aminotransferase: aspB; aspartate aminotransferase: yhdR.
alpha-Isopropylmalate => (2R,3S)-3-Isopropylmalate. (2R,3S)-3-Isopropylmalate <=> alpha-Isopropylmalate (R10170, EC 4.2.1.33). Catalysed by 3-isopropylmalate/(R)-2-methylmalate dehydratase large subunit: leuC; 3-isopropylmalate/(R)-2-methylmalate dehydratase small subunit: leuD.
(2R,3S)-3-Isopropylmalate => 4-Methyl-2-oxopentanoate. (2R,3S)-3-Isopropylmalate + NAD+ <=> 4-Methyl-2-oxopentanoate + CO2 + NADH + H+ (R10052, EC 1.1.1.85). Catalysed by 3-isopropylmalate dehydrogenase: leuB.
4-Methyl-2-oxopentanoate <=> L-Leucine. L-Leucine + 2-Oxoglutarate <=> 4-Methyl-2-oxopentanoate + L-Glutamate (R01090, EC 2.6.1.42). Catalysed by branched-chain amino acid aminotransferase: ybgE, ywaA.
4-Methyl-2-oxopentanoate => 3-Methylbutanoyl-CoA. 4-Methyl-2-oxopentanoate + CoA + NAD+ <=> 3-Methylbutanoyl-CoA + CO2 + NADH + H+ (R01651, EC 1.2.1.25). Catalysed by 2-oxoisovalerate dehydrogenase E1 component subunit alpha: bkdAA; 2-oxoisovalerate dehydrogenase E1 component subunit beta: bkdAB; dihydrolipoyl dehydrogenase: acoL, pdhD, lpdV; 2-oxoisovalerate dehydrogenase E2 component (dihydrolipoyl transacylase): bkdB.
L-Alanine <=> Pyruvate. L-Alanine + Glyoxylate <=> Pyruvate + Glycine (R00369, EC 2.6.1.-). Catalysed by 2-aminoadipate transaminase: V529_34110.
2-(2'-Methylthio)ethylmalic acid <=> 3-(2'-Methylthio)ethylmalic acid (R08620, EC 4.2.1.170). Catalysed by 3-isopropylmalate/(R)-2-methylmalate dehydratase large subunit: leuC.
Links 2-Oxo-5-methylthiopentanoic acid and Homomethionine. 2-Oxo-5-methylthiopentanoic acid + L-Amino acid <=> Homomethionine + 2-Oxo acid (R08622, EC 2.6.1.-). Catalysed by branched-chain amino acid aminotransferase: ybgE, ywaA.
2-(3'-Methylthio)propylmalic acid <=> 3-(3'-Methylthio)propylmalic acid (R08624, EC 4.2.1.170). Catalysed by 3-isopropylmalate/(R)-2-methylmalate dehydratase large subunit: leuC.
Links 2-Oxo-6-methylthiohexanoic acid and Dihomomethionine. 2-Oxo-6-methylthiohexanoic acid + L-Amino acid <=> Dihomomethionine + 2-Oxo acid (R08626, EC 2.6.1.-). Catalysed by branched-chain amino acid aminotransferase: ybgE, ywaA.
2-(4'-Methylthio)butylmalic acid <=> 3-(4'-Methylthio)butylmalic acid (R08628, EC 4.2.1.170). Catalysed by 3-isopropylmalate/(R)-2-methylmalate dehydratase large subunit: leuC.
2-(5'-Methylthio)pentylmalic acid <=> 3-(5'-Methylthio)pentylmalic acid (R08634, EC 4.2.1.170). Catalysed by 3-isopropylmalate/(R)-2-methylmalate dehydratase large subunit: leuC.
2-(6'-Methylthio)hexylmalic acid <=> 3-(6'-Methylthio)hexylmalic acid (R08641, EC 4.2.1.170). Catalysed by 3-isopropylmalate/(R)-2-methylmalate dehydratase large subunit: leuC.
2-(7'-Methylthio)heptylmalic acid <=> 3-(7'-Methylthio)heptylmalic acid (R08645, EC 4.2.1.170). Catalysed by 3-isopropylmalate/(R)-2-methylmalate dehydratase large subunit: leuC.

Modules complete in this genome:
Valine/isoleucine biosynthesis, pyruvate => valine / 2-oxobutanoate => isoleucine (M00019)
Ornithine biosynthesis, glutamate => ornithine (M00028)
Citrate cycle, first carbon oxidation, oxaloacetate => 2-oxoglutarate (M00010)
Citrate cycle, second carbon oxidation, 2-oxoglutarate => oxaloacetate (M00011)
Leucine biosynthesis, 2-oxoisovalerate => 2-oxoisocaproate (M00432)
Pyruvate oxidation, pyruvate => acetyl-CoA (M00307)
